One subsystem of SRR9221937.asm1 (Gibbons-Lab/2021_microbiome_course_data), a genome-scale metabolic model of an organism or community that the file does not name: 3 reactions and 2 genes.
The model file names no subsystems; reactions are grouped by the subsystem or pathway that their identifiers have in BiGG, VMH, KEGG or MetaCyc, so a group may be only a fragment of its pathway.

1. D-alanine transaminase, EC 2.6.1.21
   2-Oxoglutarate + D-Alanine ⇌ D-Glutamate + Pyruvate  (cytosol)
   Genes: k141_232_73

2. OIVD2E
   (S)-3-Methyl-2-oxopentanoate + CoA + 4 H+ + NAD+ → CO2 + 2-methylbutanoyl-CoA + NADH  (cytosol)

3. VOR2bE
   3-Methyl-2-oxobutanoate + CoA + Oxidized ferredoxin → CO2 + Reduced ferredoxin + H+ + Isobutyryl-CoA  (cytosol)
   Genes: k141_264_12

Genes: k141_232_73, k141_264_12

Subsystem: Stickland Reaction